Pathway: Mycolic acid biosynthesis - Streptomyces malaysiensis subsp. malaysiensis CGMCC0516
KEGG pathway sauo00074
Organism: Streptomyces malaysiensis subsp. malaysiensis CGMCC0516 (Prokaryotes > Bacteria > Actinomycetota > Streptomyces)
Derived from the reference map by orthology, which does not show that the pathway is active here.
Only part of this genome's gene assignments is listed here.
Class: Metabolism > Lipid metabolism

Mycolic acids are alpha-alkyl, beta-hydroxy long-chain fatty acids, which are essential components of the cell walls of mycobacteria and related bacteria such as Nocardia and Rhodococcus. The structures of mycolic acids are composed of a meromycolic chain and an alpha-branch. Functional groups and carbon chain lengths vary depending on the genus, species and strain levels of bacteria. Corynebacteria also synthesize mycolic acids, called corynomycolic acids, which are shorter and less modified than mycobacterial mycolic acids. In mycobacteria, the biosynthetic pathway starts with de novo synthesis and elongation of fatty acids by FAS I and FAS II, respectively. FAS II products undergo further elongation, desaturation and modification to produce meromycolic acids, while carboxylation of very-long-chain acyl-CoA further elongated by FAS I yields carboxyacyl-CoA (alpha-branch). Mycolic beta-ketoester formed by condensation of the activated meromycolic chain and the carboxylated acyl chain, upon reduction, leads to the mature mycolate, TMM (trehalose monomycolate). Mycolyltransferase (Ag85) then catalyzes the transfer of a mycolate from TMM to the cell wall arabinogalactan and to other TMMs to form mAGP and TDM (trehalose dimycolate), respectively.

Reactions:
- Acetyl-CoA => Malonyl-CoA. ATP + Acetyl-CoA + HCO3- <=> ADP + Orthophosphate + Malonyl-CoA (R00742, EC 6.4.1.2). Catalysed by acetyl-CoA/propionyl-CoA/long-chain acyl-CoA carboxylase, biotin carboxylase, biotin carboxyl carrier protein: BV401_10285, BV401_18135, BV401_19675.
- Malonyl-CoA + Acyl-carrier protein => Malonyl-[acyl-carrier protein]. Malonyl-CoA + Acyl-carrier protein <=> CoA + Malonyl-[acyl-carrier protein] (R01626, EC 2.3.1.39). Catalysed by [acyl-carrier-protein] S-malonyltransferase: BV401_00065, BV401_01015, BV401_05360, BV401_06385, BV401_15285, BV401_17080, BV401_18170.
- Long-chain trans-2-enoyl-[acyl-carrier protein] => Long-chain acyl-[acyl-carrier protein]. Long-chain acyl-[acyl-carrier protein] + NAD+ <=> Long-chain trans-2-enoyl-[acyl-carrier protein] + NADH + H+ (R13261, EC 1.3.1.118). Catalysed by meromycolic acid enoyl-[acyl-carrier protein] reductase: BV401_12290.
- Very-long-chain trans-2-enoyl-[acyl-carrier protein] => Very-long-chain acyl-[acyl-carrier protein]. Very-long-chain acyl-[acyl-carrier protein] + NAD+ <=> Very-long-chain trans-2-enoyl-[acyl-carrier protein] + NADH + H+ (R13265, EC 1.3.1.118). Catalysed by meromycolic acid enoyl-[acyl-carrier protein] reductase: BV401_12290.
- Ultra-long-chain mono-unsaturated trans-2-enoyl-[acyl-carrier protein] => Ultra-long-chain mono-unsaturated acyl-[acyl-carrier protein]. Ultra-long-chain mono-unsaturated acyl-[acyl-carrier protein] + NAD+ <=> Ultra-long-chain mono-unsaturated trans-2-enoyl-[acyl-carrier protein] + NADH + H+ (R13269, EC 1.3.1.118). Catalysed by meromycolic acid enoyl-[acyl-carrier protein] reductase: BV401_12290.
- Ultra-long-chain di-unsaturated trans-2-enoyl-[acyl-carrier protein] => Ultra-long-chain di-unsaturated acyl-[acyl-carrier protein]. Ultra-long-chain di-unsaturated acyl-[acyl-carrier protein] + NAD+ <=> Ultra-long-chain di-unsaturated trans-2-enoyl-[acyl-carrier protein] + NADH + H+ (R13273, EC 1.3.1.118). Catalysed by meromycolic acid enoyl-[acyl-carrier protein] reductase: BV401_12290.
- Very-long-chain acyl-CoA => Very-long-chain alpha-carboxyacyl-CoA. ATP + Very-long-chain acyl-CoA + HCO3- <=> ADP + Orthophosphate + Very-long-chain alpha-carboxyacyl-CoA (R13256, EC 6.4.1.-). Catalysed by acetyl-CoA/propionyl-CoA/long-chain acyl-CoA carboxylase, biotin carboxylase, biotin carboxyl carrier protein: BV401_10285, BV401_18135, BV401_19675.
- Trehalose monomycolate => Trehalose dimycolate. 2 Trehalose monomycolate <=> alpha,alpha-Trehalose + Trehalose dimycolate (R13277, EC 2.3.1.122). Catalysed by diacylglycerol O-acyltransferase / trehalose O-mycolyltransferase / mycolyltransferase Ag85: BV401_25575.
- Trehalose monomycolate => mAGP. Trehalose monomycolate + AGP <=> alpha,alpha-Trehalose + mAGP (R13278, EC 2.3.1.-). Catalysed by diacylglycerol O-acyltransferase / trehalose O-mycolyltransferase / mycolyltransferase Ag85: BV401_25575.
- Trehalose monomycolate + D-Glucose => Glucose monomycolate. Trehalose monomycolate + D-Glucose <=> alpha,alpha-Trehalose + Glucose monomycolate (R13280, EC 2.3.1.-). Catalysed by diacylglycerol O-acyltransferase / trehalose O-mycolyltransferase / mycolyltransferase Ag85: BV401_25575.
- Apo-[acyl-carrier protein] => Acyl-carrier protein. CoA + Apo-[acyl-carrier protein] <=> Adenosine 3',5'-bisphosphate + Acyl-carrier protein (R01625, EC 2.7.8.7). Catalysed by holo-[acyl-carrier protein] synthase: BV401_26310.

Other genes on the map:
- BV401_16800: acyl-ACP desaturase [K03921; EC 1.14.19.2, 1.14.19.11, 1.14.19.26]
